588.252 (emmamglass/ProbioticsAndWomensHealth): Citrate cycle (TCA cycle)
Organism: Providencia stuartii
12 reactions and 24 genes.
The model file names no subsystems; reactions are grouped by the subsystem or pathway that their identifiers have in BiGG, VMH, KEGG or MetaCyc, so a group may be only a fragment of its pathway.
The model names genes by KEGG entries, such as pvc:G3341_17215. These are probably homologs, not this organism's own genes.

1. Fumarate Hydratase (rxn33856_c), EC 4.2.1.2
   L-Malate ⇌ Fumarate + H2O  (cytosol)
   Genes: pvc:G3341_17215 or pvc:G3341_10145

2. Complex_II (rxn30643_c), EC 1.3.5.1
   Succinate + Q ⇌ QH2 + Fumarate  (cytosol)
   Genes: psi:S70_13570 or pvc:G3341_16935 or pvc:G3341_14995 or pvc:G3341_15000 or pvc:G3341_16940 or aak:AA2016_6611 or lpx:ASU28_14005 or lhk:LHK_02418 or pvc:G3341_14990 or pvc:G3341_14985 or psi:S70_13565

3. Succinate Thiokinase (rxn28991_c), EC 6.2.1.5
   ATP + CoA + Succinate ⇌ Succinyl-CoA + ADP + Phosphate  (cytosol)
   Genes: pvc:G3341_14970 or cpc:Cpar_1765 or pvc:G3341_14965

4. 2-oxoacid dehydrogenase family protein (rxn31235_c), EC 2.3.1.61
   Succinyl-CoA + Dihydrolipoamide-E ⇌ S-Succinyldihydrolipoamide-E + CoA  (cytosol)
   Genes: pvc:G3341_14975

5. 2-oxoglutarate dehydrogenase E1 component, putative / oxoglutarate decarboxylase, putative / alpha-ketoglutaric dehydrogenase, putative (rxn31243_c), EC 1.2.4.2
   Enzyme N6-(lipoyl)lysine + 3-Carboxy-1-hydroxypropyl-ThPP ⇌ S-Succinyldihydrolipoamide-E + TPP  (cytosol)
   Genes: pvc:G3341_14980

6. 2-Oxoglutarate Dehydrogenase E1 Component, Putative / Oxoglutarate Decarboxylase, Putative / Alpha-Ketoglutaric Dehydrogenase, Putative (rxn31217_c), EC 1.2.4.2
   2-Oxoglutarate + TPP + H+ → 3-Carboxy-1-hydroxypropyl-ThPP + CO2  (cytosol)
   Genes: pvc:G3341_14980

7. Malate Dehydrogenase (Nad) (rxn34245_c), EC 1.1.1.299, 1.1.1.37
   NAD + L-Malate ⇌ NADH + Oxaloacetate + H+  (cytosol)
   Genes: pvc:G3341_17825

8. Citrate Synthase (rxn34204_c), EC 2.3.3.1, 2.3.3.16, 2.3.3.3
   Oxaloacetate + H2O + Acetyl-CoA → Citrate + CoA + H+  (cytosol)
   Genes: pvc:G3341_15005

9. Aconitate Hydratase (rxn33231_c), EC 4.2.1.3, 4.2.1.4
   Citrate ⇌ H2O + cis-Aconitate  (cytosol)
   Genes: pvc:G3341_06110 or hyf:DTO96_101282 or pvc:G3341_10025

10. Aconitate Hydratase, Cytoplasmic, Putative / Citrate Hydro-Lyase/Aconitase, Putative (rxn34304_c), EC 4.2.1.3
   cis-Aconitate + H2O ⇌ Isocitrate  (cytosol)
   Genes: pvc:G3341_06110 or hyf:DTO96_101282 or pvc:G3341_10025

11. Isocitrate:Nadp+ Oxidoreductase (rxn32171_c), EC 1.1.1.42
   NADP + Isocitrate ⇌ NADPH + H+ + Oxalosuccinate  (cytosol)
   Genes: pvc:G3341_09090

12. IDH (ambiguous) (rxn25051_c), EC 1.1.1.42, 4.1.1.-
   Oxalosuccinate + H+ → CO2 + 2-Oxoglutarate  (cytosol)
   Genes: pvc:G3341_09090

Genes: pvc:G3341_15005, pvc:G3341_17215, pvc:G3341_10145, psi:S70_13570, pvc:G3341_16935, pvc:G3341_14995, pvc:G3341_15000, pvc:G3341_16940, aak:AA2016_6611, lpx:ASU28_14005, lhk:LHK_02418, pvc:G3341_14990, pvc:G3341_14985, psi:S70_13565, pvc:G3341_06110, hyf:DTO96_101282, pvc:G3341_10025, pvc:G3341_14970, cpc:Cpar_1765, pvc:G3341_14965, pvc:G3341_14980, pvc:G3341_17825, pvc:G3341_14975, pvc:G3341_09090